One subsystem of AGORA2 Escherichia coli KTE120, a genome-scale metabolic model of Escherichia coli KTE120, version 2.01: 19 reactions and 13 genes.

reaction | equation | compartment | EC | gene rule | PMID
8-amino-7-oxononanoate synthase | L-alanine + proton + Pimeloyl-CoA <-> 8-Amino-7-oxononanoate + Carbon dioxide + Coenzyme A | cytosol | 2.3.1.47 | - | -
adenosylmethionine-8-amino-7-oxononanoate transaminase | 8-Amino-7-oxononanoate + S-Adenosyl-L-methionine <-> S-Adenosyl-4-methylthio-2-oxobutanoate + 7,8-Diaminononanoate | cytosol | 2.6.1.62 | 1169379.3.902.peg | -
dethiobiotin synthase | ATP + Carbon dioxide + 7,8-Diaminononanoate -> ADP + Dethiobiotin + 3 proton + hydrogenphosphate | cytosol | 6.3.3.3 | 1169379.3.1830.peg or 1169379.3.906.peg | -
Biotin synthase | S-Adenosyl-L-methionine + Dethiobiotin + Sulfur -> Biotin + 5-Deoxyadenosine + proton + L-methionine | cytosol | 2.8.1.6 | 1169379.3.903.peg | -
Biotin-amide amidohydrolase | Biotin amide + Water <-> Biotin + Ammonium | cytosol | - | WP_001298964.1 or WII_RS17065 | -
Biotin sulfoxide reductase | d-biotin d-sulfoxide + proton + Nicotinamide adenine dinucleotide - reduced -> Biotin + Water + Nicotinamide adenine dinucleotide | cytosol | 1.-.-.- | WII_RS19110 or WP_000013950.1 | -
Biotin sulfoxide reductase | d-biotin d-sulfoxide + proton + Nicotinamide adenine dinucleotide phosphate - reduced -> Biotin + Water + Nicotinamide adenine dinucleotide phosphate | cytosol | 1.-.-.- | WII_RS19110 or WP_000013950.1 | -
biotin-carboxyl-carrier-protein:carbon-dioxide ligase (ADP-forming) | Holocarboxylase (biotin covalent bound to Lys residue of apoC) + ATP + Bicarbonate -> ADP + Carboxybiotin-carboxyl-carrier protein + proton + hydrogenphosphate | cytosol | - | (WII_RS20575 and WII_RS17000 and unknown gene and WII_RS20580) or WP_000815571.1 | -
Biotinidase (Biotin) | Biocytin + Water -> Biotin + L-lysine | cytosol | 3.5.1.12 | WII_RS17065 or WP_001298964.1 | -
Malonyl-CoA methyltransferase BioC | S-Adenosyl-L-methionine + Malonyl-CoA -> S-Adenosyl-L-homocysteine + Malonyl-CoA methyl ester | cytosol | 2.1.1.197 | - | -
Malonyl-CoA condensation catalyzed by FabH | proton + Malonyl-[acyl-carrier protein] + Malonyl-CoA methyl ester -> 3-ketoglutaryl-ACP methyl ester + Carbon dioxide + Coenzyme A | cytosol | - | - | -
3-ketoacyl-ACP-reductase (FabG) | 3-ketoglutaryl-ACP methyl ester + proton + Nicotinamide adenine dinucleotide phosphate - reduced -> 3-hydroxyglutaryl-ACP methyl ester + Nicotinamide adenine dinucleotide phosphate | cytosol | - | - | -
3-hydroxyacyl-ACP-dehydratase (FabZ) | 3-hydroxyglutaryl-ACP methyl ester -> Enoylglutaryl-ACP methyl ester + Water | cytosol | - | - | -
Enoyl-ACP-reductase (FabI) | Enoylglutaryl-ACP methyl ester + proton + Nicotinamide adenine dinucleotide phosphate - reduced -> Glutaryl-ACP methyl ester + Nicotinamide adenine dinucleotide phosphate | cytosol | - | - | -
Glutaryl-ACP condensation catalyzed by FabB or FabF | Glutaryl-ACP methyl ester + proton + Malonyl-[acyl-carrier protein] -> 3-ketopimeloyl-ACP methyl ester + acyl carrier protein + Carbon dioxide | cytosol | - | - | -
3-ketoacyl-ACP-reductase (FabG) | 3-ketopimeloyl-ACP methyl ester + proton + Nicotinamide adenine dinucleotide phosphate - reduced -> 3-hydroxypimeloyl-ACP methyl ester + Nicotinamide adenine dinucleotide phosphate | cytosol | - | - | -
3-hydroxyacyl-ACP-dehydratase (FabZ) | 3-hydroxypimeloyl-ACP methyl ester -> Enoylpimeloyl-ACP methyl ester + Water | cytosol | - | - | -
Enoyl-ACP-reductase (FabI) | Enoylpimeloyl-ACP methyl ester + proton + Nicotinamide adenine dinucleotide phosphate - reduced -> Nicotinamide adenine dinucleotide phosphate + Pimeloyl-ACP methyl ester | cytosol | - | - | -
Cleavage of ester from pimeloyl-ACP methyl ester (BioH) | Water + Pimeloyl-ACP methyl ester -> proton + methanol + Pimeloyl-ACP | cytosol | 3.1.1.85 | 1169379.3.3855_4.peg | -

Genes: 1169379.3.902.peg, WP_001298964.1, WII_RS17065, WII_RS19110, WP_000013950.1, WII_RS20575, WII_RS17000, WII_RS20580, WP_000815571.1, 1169379.3.903.peg, 1169379.3.1830.peg, 1169379.3.906.peg, 1169379.3.3855_4.peg

Subsystem: Biotin metabolism